# Fatty acid degradation - Mycobacterium tuberculosis BT2
KEGG pathway mtuu00071
Organism: Mycobacterium tuberculosis BT2 (Prokaryotes > Bacteria > Actinomycetota > Mycobacterium)
Projected from a reference pathway through KEGG orthologs, so not all of it need apply to this organism.
Class: Metabolism > Lipid metabolism

beta-Oxidation (module M00087, complete in this genome)
1. Palmitoyl-CoA => trans-Hexadec-2-enoyl-CoA. Palmitoyl-CoA + FAD <=> trans-Hexadec-2-enoyl-CoA + FADH2 (R01279, EC 1.3.8.7, 1.3.8.8). Catalysed by acyl-CoA dehydrogenase: fadE1 (HKBT2_0141), fadE2 (HKBT2_0167), fadE4 (HKBT2_0247), fadE13 (HKBT2_1030), fadE23 (HKBT2_3309); long-chain-acyl-CoA dehydrogenase: fadE20 (HKBT2_2870).
2. trans-Hexadec-2-enoyl-CoA <=> (S)-3-Hydroxyhexadecanoyl-CoA. (S)-3-Hydroxyhexadecanoyl-CoA <=> trans-Hexadec-2-enoyl-CoA + H2O (R04738, EC 4.2.1.17). Catalysed by enoyl-CoA hydratase: echA8 (HKBT2_1136), echA14 (HKBT2_2627), echA12 (HKBT2_1575), echA17 (HKBT2_3199); 3-hydroxyacyl-CoA dehydrogenase / enoyl-CoA hydratase / 3-hydroxybutyryl-CoA epimerase: fadB (HKBT2_0904).
3. (S)-3-Hydroxyhexadecanoyl-CoA <=> 3-Oxopalmitoyl-CoA. (S)-3-Hydroxyhexadecanoyl-CoA + NAD+ <=> 3-Oxopalmitoyl-CoA + NADH + H+ (R04737, EC 1.1.1.35). Catalysed by 3-hydroxyacyl-CoA dehydrogenase / enoyl-CoA hydratase / 3-hydroxybutyryl-CoA epimerase: fadB.
4. 3-Oxopalmitoyl-CoA <=> Tetradecanoyl-CoA + Acetyl-CoA. Tetradecanoyl-CoA + Acetyl-CoA <=> CoA + 3-Oxopalmitoyl-CoA (R03991, EC 2.3.1.16). Catalysed by acetyl-CoA acyltransferase: fadA5 (HKBT2_3756), fadA6 (HKBT2_3766), ltp1 (HKBT2_2939).
5. Tetradecanoyl-CoA => trans-Tetradec-2-enoyl-CoA. Tetradecanoyl-CoA + FAD <=> trans-Tetradec-2-enoyl-CoA + FADH2 (R03990, EC 1.3.8.7, 1.3.8.8). Catalysed by acyl-CoA dehydrogenase: fadE1, fadE2, fadE4, fadE13, fadE23; long-chain-acyl-CoA dehydrogenase: fadE20.
6. trans-Tetradec-2-enoyl-CoA <=> (S)-3-Hydroxytetradecanoyl-CoA. (S)-3-Hydroxytetradecanoyl-CoA <=> trans-Tetradec-2-enoyl-CoA + H2O (R04740, EC 4.2.1.17). Catalysed by enoyl-CoA hydratase: echA8, echA14, echA12, echA17; 3-hydroxyacyl-CoA dehydrogenase / enoyl-CoA hydratase / 3-hydroxybutyryl-CoA epimerase: fadB.
7. (S)-3-Hydroxytetradecanoyl-CoA <=> 3-Oxotetradecanoyl-CoA. (S)-3-Hydroxytetradecanoyl-CoA + NAD+ <=> 3-Oxotetradecanoyl-CoA + NADH (R04739, EC 1.1.1.35). Catalysed by 3-hydroxyacyl-CoA dehydrogenase / enoyl-CoA hydratase / 3-hydroxybutyryl-CoA epimerase: fadB.
8. 3-Oxotetradecanoyl-CoA <=> Lauroyl-CoA + Acetyl-CoA. Lauroyl-CoA + Acetyl-CoA <=> CoA + 3-Oxotetradecanoyl-CoA (R03858, EC 2.3.1.16). Catalysed by acetyl-CoA acyltransferase: fadA5, fadA6, ltp1.
9. Lauroyl-CoA => 2-trans-Dodecenoyl-CoA. Lauroyl-CoA + FAD <=> 2-trans-Dodecenoyl-CoA + FADH2 (R03857, EC 1.3.8.7, 1.3.8.8). Catalysed by acyl-CoA dehydrogenase: fadE1, fadE2, fadE4, fadE13, fadE23; long-chain-acyl-CoA dehydrogenase: fadE20.
10. 2-trans-Dodecenoyl-CoA <=> (S)-3-Hydroxydodecanoyl-CoA. (S)-3-Hydroxydodecanoyl-CoA <=> 2-trans-Dodecenoyl-CoA + H2O (R04170, EC 4.2.1.17). Catalysed by enoyl-CoA hydratase: echA8, echA14, echA12, echA17; 3-hydroxyacyl-CoA dehydrogenase / enoyl-CoA hydratase / 3-hydroxybutyryl-CoA epimerase: fadB.
11. (S)-3-Hydroxydodecanoyl-CoA <=> 3-Oxododecanoyl-CoA. (S)-3-Hydroxydodecanoyl-CoA + NAD+ <=> 3-Oxododecanoyl-CoA + NADH + H+ (R04741, EC 1.1.1.35). Catalysed by 3-hydroxyacyl-CoA dehydrogenase / enoyl-CoA hydratase / 3-hydroxybutyryl-CoA epimerase: fadB.
12. 3-Oxododecanoyl-CoA <=> Decanoyl-CoA + Acetyl-CoA. Decanoyl-CoA + Acetyl-CoA <=> CoA + 3-Oxododecanoyl-CoA (R04742, EC 2.3.1.16). Catalysed by acetyl-CoA acyltransferase: fadA5, fadA6, ltp1.
13. Decanoyl-CoA => trans-Dec-2-enoyl-CoA. Decanoyl-CoA + FAD <=> trans-Dec-2-enoyl-CoA + FADH2 (R04754, EC 1.3.8.7, 1.3.8.8). Catalysed by acyl-CoA dehydrogenase: fadE1, fadE2, fadE4, fadE13, fadE23; long-chain-acyl-CoA dehydrogenase: fadE20.
14. trans-Dec-2-enoyl-CoA <=> (S)-Hydroxydecanoyl-CoA. (S)-Hydroxydecanoyl-CoA <=> trans-Dec-2-enoyl-CoA + H2O (R04744, EC 4.2.1.17). Catalysed by enoyl-CoA hydratase: echA8, echA14, echA12, echA17; 3-hydroxyacyl-CoA dehydrogenase / enoyl-CoA hydratase / 3-hydroxybutyryl-CoA epimerase: fadB.
15. (S)-Hydroxydecanoyl-CoA <=> 3-Oxodecanoyl-CoA. Reaction R04743. No gene is listed for this step.
16. 3-Oxodecanoyl-CoA <=> Octanoyl-CoA + Acetyl-CoA. Octanoyl-CoA + Acetyl-CoA <=> CoA + 3-Oxodecanoyl-CoA (R03778, EC 2.3.1.16). Catalysed by acetyl-CoA acyltransferase: fadA5, fadA6, ltp1.
17. Octanoyl-CoA => trans-Oct-2-enoyl-CoA. Octanoyl-CoA + FAD <=> trans-Oct-2-enoyl-CoA + FADH2 (R03777, EC 1.3.8.7, 1.3.8.8). Catalysed by acyl-CoA dehydrogenase: fadE1, fadE2, fadE4, fadE13, fadE23; long-chain-acyl-CoA dehydrogenase: fadE20.
18. trans-Oct-2-enoyl-CoA <=> (S)-3-Hydroxyoctanoyl-CoA. (S)-3-Hydroxyoctanoyl-CoA <=> trans-Oct-2-enoyl-CoA + H2O (R04746, EC 4.2.1.17). Catalysed by enoyl-CoA hydratase: echA8, echA14, echA12, echA17; 3-hydroxyacyl-CoA dehydrogenase / enoyl-CoA hydratase / 3-hydroxybutyryl-CoA epimerase: fadB.
19. (S)-3-Hydroxyoctanoyl-CoA <=> 3-Oxooctanoyl-CoA. (S)-3-Hydroxyoctanoyl-CoA + NAD+ <=> 3-Oxooctanoyl-CoA + NADH + H+ (R04745, EC 1.1.1.35). Catalysed by 3-hydroxyacyl-CoA dehydrogenase / enoyl-CoA hydratase / 3-hydroxybutyryl-CoA epimerase: fadB.
20. 3-Oxooctanoyl-CoA <=> Hexanoyl-CoA + Acetyl-CoA. Hexanoyl-CoA + Acetyl-CoA <=> CoA + 3-Oxooctanoyl-CoA (R04747, EC 2.3.1.16). Catalysed by acetyl-CoA acyltransferase: fadA5, fadA6, ltp1.
21. Hexanoyl-CoA => trans-Hex-2-enoyl-CoA. Hexanoyl-CoA + FAD <=> trans-Hex-2-enoyl-CoA + FADH2 (R04751, EC 1.3.8.7, 1.3.8.8). Catalysed by acyl-CoA dehydrogenase: fadE1, fadE2, fadE4, fadE13, fadE23; long-chain-acyl-CoA dehydrogenase: fadE20.
22. trans-Hex-2-enoyl-CoA <=> (S)-Hydroxyhexanoyl-CoA. (S)-Hydroxyhexanoyl-CoA <=> trans-Hex-2-enoyl-CoA + H2O (R04749, EC 4.2.1.17). Catalysed by enoyl-CoA hydratase: echA8, echA14, echA12, echA17; 3-hydroxyacyl-CoA dehydrogenase / enoyl-CoA hydratase / 3-hydroxybutyryl-CoA epimerase: fadB.
23. (S)-Hydroxyhexanoyl-CoA <=> 3-Oxohexanoyl-CoA. (S)-Hydroxyhexanoyl-CoA + NAD+ <=> 3-Oxohexanoyl-CoA + NADH + H+ (R04748, EC 1.1.1.35). Catalysed by 3-hydroxyacyl-CoA dehydrogenase / enoyl-CoA hydratase / 3-hydroxybutyryl-CoA epimerase: fadB.
24. 3-Oxohexanoyl-CoA <=> Butanoyl-CoA + Acetyl-CoA. Acetyl-CoA + Butanoyl-CoA <=> CoA + 3-Oxohexanoyl-CoA (R01177, EC 2.3.1.16, 2.3.1.9). Catalysed by acetyl-CoA C-acetyltransferase: fadA2 (HKBT2_0260), fadA3 (HKBT2_1140), ltp3 (HKBT2_3733), HKBT2_0963, fadA4 (HKBT2_1413), HKBT2_1964, fadA5, fadA6, fadA (HKBT2_0903); acetyl-CoA acyltransferase: fadA5, fadA6, ltp1.
25. Butanoyl-CoA => Crotonoyl-CoA. Butanoyl-CoA + FAD <=> FADH2 + Crotonoyl-CoA (R01175, EC 1.3.8.7). Catalysed by acyl-CoA dehydrogenase: fadE1, fadE2, fadE4, fadE13, fadE23.
26. Crotonoyl-CoA <=> (S)-3-Hydroxybutanoyl-CoA. (S)-3-Hydroxybutanoyl-CoA <=> Crotonoyl-CoA + H2O (R03026, EC 4.2.1.17). Catalysed by enoyl-CoA hydratase: echA8, echA14, echA12, echA17; 3-hydroxyacyl-CoA dehydrogenase / enoyl-CoA hydratase / 3-hydroxybutyryl-CoA epimerase: fadB.
27. (S)-3-Hydroxybutanoyl-CoA <=> Acetoacetyl-CoA. (S)-3-Hydroxybutanoyl-CoA + NAD+ <=> Acetoacetyl-CoA + NADH + H+ (R01975, EC 1.1.1.35). Catalysed by 3-hydroxyacyl-CoA dehydrogenase / enoyl-CoA hydratase / 3-hydroxybutyryl-CoA epimerase: fadB.
28. Acetoacetyl-CoA <=> Acetyl-CoA. 2 Acetyl-CoA <=> CoA + Acetoacetyl-CoA (R00238, EC 2.3.1.16, 2.3.1.9). Catalysed by acetyl-CoA C-acetyltransferase: fadA2, fadA3, ltp3, HKBT2_0963, fadA4, HKBT2_1964, fadA5, fadA6, fadA; acetyl-CoA acyltransferase: fadA5, fadA6, ltp1.

Further reactions
Hexadecanoic acid <=> Palmitoyl-CoA. ATP + Hexadecanoic acid + CoA <=> AMP + Palmitoyl-CoA + Diphosphate (R01280, EC 6.2.1.3). Catalysed by long-chain-fatty-acid---CoA ligase: fadD15 (HKBT2_2308).
(S)-3-Hydroxybutanoyl-CoA <=> (R)-3-Hydroxybutanoyl-CoA (R03276, EC 5.1.2.3). Catalysed by 3-hydroxyacyl-CoA dehydrogenase / enoyl-CoA hydratase / 3-hydroxybutyryl-CoA epimerase: fadB.
Acyl-carrier protein + Long-chain fatty acid <=> Long-chain acyl-[acyl-carrier protein]. ATP + Long-chain fatty acid + Acyl-carrier protein <=> AMP + Diphosphate + Long-chain acyl-[acyl-carrier protein] (R01406, EC 6.2.1.20). Catalysed by long-chain-fatty-acid--[acyl-carrier-protein] ligase: fadD33 (HKBT2_1435).
Glutaryl-CoA => Crotonoyl-CoA. Glutaryl-CoA + FAD <=> FADH2 + Crotonoyl-CoA + CO2 (R02487, EC 1.3.8.6). Catalysed by glutaryl-CoA dehydrogenase: fadE7 (HKBT2_0415).
Primary alcohol <=> Aldehyde. Primary alcohol + NAD+ <=> Aldehyde + NADH + H+ (R00623, EC 1.1.1.1). Catalysed by alcohol dehydrogenase: adh (HKBT2_1638); S-(hydroxymethyl)glutathione dehydrogenase / alcohol dehydrogenase: adhB (HKBT2_0801); alcohol dehydrogenase, propanol-preferring: adhA (HKBT2_1959).
Aldehyde <=> Fatty acid. Aldehyde + NAD+ + H2O <=> Fatty acid + NADH + H+ (R00631, EC 1.2.1.3). Catalysed by aldehyde dehydrogenase (NAD+): HKBT2_0158, aldA (HKBT2_0808), HKBT2_0239.
Fatty acid => omega-Hydroxy fatty acid. Fatty acid + Oxygen + 2 Reduced rubredoxin + 2 H+ <=> omega-Hydroxy fatty acid + 2 Oxidized rubredoxin + H2O (R01347, EC 1.14.15.3). Catalysed by alkane 1-monooxygenase: alkB (HKBT2_3435).
Oxidized rubredoxin => Reduced rubredoxin. 2 Reduced rubredoxin + NAD+ + H+ <=> 2 Oxidized rubredoxin + NADH (R02000, EC 1.18.1.3). Catalysed by 3-phenylpropionate/trans-cinnamate dioxygenase ferredoxin reductase component: HKBT2_1966.
Reduced rubredoxin + Alkane => Primary alcohol + Oxidized rubredoxin. Alkane + 2 Reduced rubredoxin + Oxygen + 2 H+ <=> 2 Oxidized rubredoxin + Primary alcohol + H2O (R02281, EC 1.14.15.3). Catalysed by alkane 1-monooxygenase: alkB.

Modules complete in this genome
beta-Oxidation, acyl-CoA synthesis (M00086)
beta-Oxidation (M00087)
